Glycerophospholipid metabolism - Salmonella enterica subsp. enterica serovar Enteritidis P125109
KEGG pathway set00564
Organism: Salmonella enterica subsp. enterica serovar Enteritidis P125109 (Prokaryotes > Bacteria > Enterobacteria > Salmonella)
Projected from a reference pathway through KEGG orthologs, so not all of it need apply to this organism.
Class: Metabolism > Lipid metabolism

Phosphatidylethanolamine (PE) biosynthesis, PA => PS => PE (module M00093, complete in this genome):
1. Phosphatidate => CDP-diacylglycerol. CTP + Phosphatidate <=> Diphosphate + CDP-diacylglycerol (R01799, EC 2.7.7.41). Catalysed by phosphatidate cytidylyltransferase: cdsA (SEN0229).
2. CDP-diacylglycerol => Phosphatidylserine. CDP-diacylglycerol + L-Serine <=> CMP + Phosphatidylserine (R01800, EC 2.7.8.8). Catalysed by CDP-diacylglycerol---serine O-phosphatidyltransferase: pssA (SEN2579).
3. Phosphatidylserine => Phosphatidylethanolamine. Phosphatidylserine <=> Phosphatidylethanolamine + CO2 (R02055, EC 4.1.1.65). Catalysed by phosphatidylserine decarboxylase: psd (SEN4118).

Further reactions:
- 1,2-Diacyl-sn-glycerol => Phosphatidate. ATP + 1,2-Diacyl-sn-glycerol <=> ADP + Phosphatidate (R02240, EC 2.7.1.107). Catalysed by diacylglycerol kinase (ATP): dgkA (SEN4005).
- Phosphatidylcholine => 1-Acyl-sn-glycero-3-phosphocholine. Phosphatidylcholine + H2O <=> 1-Acyl-sn-glycero-3-phosphocholine + Fatty acid (R01315, EC 3.1.1.4). Catalysed by phospholipase A1/A2: pldA (SEN3752).
- Phosphatidylcholine => 2-Acyl-sn-glycero-3-phosphocholine. Phosphatidylcholine + H2O <=> 2-Acyl-sn-glycero-3-phosphocholine + Fatty acid (R01316, EC 3.1.1.32). Catalysed by phospholipase A1/A2: pldA.
- sn-Glycero-3-phosphocholine => sn-Glycerol 3-phosphate + Choline. sn-Glycero-3-phosphocholine + H2O <=> Choline + sn-Glycerol 3-phosphate (R01030, EC 3.1.4.46). Catalysed by glycerophosphoryl diester phosphodiesterase: ugpQ (SEN3376), glpQ (SEN2264).
- sn-Glycerol 3-phosphate <=> Glycerone phosphate. sn-Glycerol 3-phosphate + NAD+ <=> Glycerone phosphate + NADH + H+ (R00842, EC 1.1.1.94). Catalysed by glycerol-3-phosphate dehydrogenase (NAD(P)+): gpsA (SEN3522).
- 1-Acyl-sn-glycerol 3-phosphate => Phosphatidate. Phosphatidate + CoA <=> 1-Acyl-sn-glycerol 3-phosphate + Acyl-CoA (R02241, EC 2.3.1.51). Catalysed by 1-acyl-sn-glycerol-3-phosphate acyltransferase: plsC (SEN3016).
- sn-Glycerol 3-phosphate <=> Glycerone phosphate. sn-Glycerol 3-phosphate + NADP+ <=> Glycerone phosphate + NADPH + H+ (R00844, EC 1.1.1.94). Catalysed by glycerol-3-phosphate dehydrogenase (NAD(P)+): gpsA.
- sn-Glycerol 3-phosphate <=> Glycerone phosphate. sn-Glycerol 3-phosphate + FAD <=> Glycerone phosphate + FADH2 (R00848, EC 1.1.5.3). Catalysed by glycerol-3-phosphate dehydrogenase: glpD (SEN3351), glpA (SEN2266); glycerol-3-phosphate dehydrogenase subunit B: glpB (SEN2267); glycerol-3-phosphate dehydrogenase subunit C: glpC (SEN2268).
- sn-Glycerol 3-phosphate => 1-Acyl-sn-glycerol 3-phosphate. sn-Glycerol 3-phosphate + Acyl-CoA <=> 1-Acyl-sn-glycerol 3-phosphate + CoA (R00851, EC 2.3.1.15). Catalysed by glycerol-3-phosphate O-acyltransferase: plsB (SEN4004).
- sn-Glycerol 3-phosphate => 1-Acyl-sn-glycerol 3-phosphate. Acyl phosphate + sn-Glycerol 3-phosphate <=> 1-Acyl-sn-glycerol 3-phosphate + Orthophosphate (R12241, EC 2.3.1.275). Catalysed by acyl phosphate:glycerol-3-phosphate acyltransferase: ygiH (SEN3049).
- Phosphatidylserine => 2-Acyl-sn-glycero-3-phosphoserine. Phosphatidylserine + H2O <=> 2-Acyl-sn-glycero-3-phosphoserine + Fatty acid (R04034, EC 3.1.1.32). Catalysed by phospholipase A1/A2: pldA.
- Ethanolamine <=> Acetaldehyde. Ethanolamine <=> Acetaldehyde + Ammonia (R00749, EC 4.3.1.7). Catalysed by ethanolamine ammonia-lyase large subunit: eutB (SEN2438); ethanolamine ammonia-lyase small subunit: eutC (SEN2437); ethanolamine utilization protein EutA: eutA (SEN2439).
- Phosphatidylethanolamine => 1-Acyl-sn-glycero-3-phosphoethanolamine. Phosphatidylethanolamine + H2O <=> 1-Acyl-sn-glycero-3-phosphoethanolamine + Fatty acid (R02053, EC 3.1.1.4). Catalysed by phospholipase A1/A2: pldA.
- sn-Glycero-3-phosphoethanolamine => Ethanolamine + sn-Glycerol 3-phosphate. sn-Glycero-3-phosphoethanolamine + H2O <=> Ethanolamine + sn-Glycerol 3-phosphate (R01470, EC 3.1.4.46). Catalysed by glycerophosphoryl diester phosphodiesterase: ugpQ, glpQ.
- Phosphatidylethanolamine => 2-Acyl-sn-glycero-3-phosphoethanolamine. Phosphatidylethanolamine + H2O <=> 2-Acyl-sn-glycero-3-phosphoethanolamine + Fatty acid (R02054, EC 3.1.1.32). Catalysed by phospholipase A1/A2: pldA.
- 2-Acyl-sn-glycero-3-phosphoethanolamine => Phosphatidylethanolamine. Acyl-[acyl-carrier protein] + 2-Acyl-sn-glycero-3-phosphoethanolamine <=> Acyl-carrier protein + Phosphatidylethanolamine (R04864, EC 2.3.1.40). Catalysed by acyl-[acyl-carrier-protein]-phospholipid O-acyltransferase / long-chain-fatty-acid--[acyl-carrier-protein] ligase: aas (SEN2853).
- CDP-diacylglycerol => Phosphatidate. CDP-diacylglycerol + H2O <=> CMP + Phosphatidate (R01797, EC 3.6.1.26). Catalysed by CDP-diacylglycerol pyrophosphatase: ushB (SEN3854).
- CDP-diacylglycerol => Phosphatidylglycerophosphate. CDP-diacylglycerol + sn-Glycerol 3-phosphate <=> CMP + Phosphatidylglycerophosphate (R01801, EC 2.7.8.5). Catalysed by CDP-diacylglycerol---glycerol-3-phosphate 3-phosphatidyltransferase: pgsA (SEN1061).
- Phosphatidylglycerophosphate => Phosphatidylglycerol. Phosphatidylglycerophosphate + H2O <=> Phosphatidylglycerol + Orthophosphate (R02029, EC 3.1.3.27). Catalysed by phosphatidylglycerophosphatase A: pgpA (SEN0402); phosphatidylglycerophosphatase B: pgpB (SEN1323); phosphatidylglycerophosphatase C: yfhB (SEN2549).
- Phosphatidylglycerol => Cardiolipin. 2 Phosphatidylglycerol <=> Cardiolipin + Glycerol (R07390, EC 2.7.8.-). Catalysed by cardiolipin synthase A/B: cls (SEN1295), ybhO (SEN0758).
- Phosphatidylglycerol => Cardiolipin. Phosphatidylglycerol + Phosphatidylethanolamine <=> Cardiolipin + Ethanolamine (R11062, EC 2.7.8.-). Catalysed by cardiolipin synthase C: ymdC (SEN1900).

Other genes on the map:
- pldB (SEN3756): lysophospholipase L2 [K01048; EC 3.1.1.5]

Modules complete in this genome:
- Phosphatidylethanolamine (PE) biosynthesis, PA => PS => PE (M00093)
